One subsystem of Path2Models BMID000000142327, a genome-scale metabolic model of Staphylococcus aureus M1: 3 reactions and 1 gene.
The model assigns no subsystems; reactions are grouped by the KEGG pathway of their KEGG reaction, so a group may be only a fragment of its pathway. Arrows are two-way because the pipeline did not curate directions.

- D-argininium(1+) + a 2-oxocarboxylate ⇌ 5-guanidino-2-oxopentanoate + a D-amino acid in the intracellular. D-Arginine:2-oxoglutarate aminotransferase (EC 2.6.1.21), encoded by BN843_17530.
- D-ornithinium(1+) + a 2-oxocarboxylate ⇌ 5-amino-2-oxopentanoic acid zwitterion + a D-amino acid in the intracellular. D-Ornithine:2-oxoglutarate aminotransferase (EC 2.6.1.21), encoded by BN843_17530.
- NH4(+) + 5-amino-2-oxopentanoic acid zwitterion + hydrogen peroxide ⇌ D-ornithinium(1+) + H2O + dioxygen in the intracellular. D-Ornithine:oxygen oxidoreductase (deaminating) (EC 1.4.3.3), encoded by BN843_17530.

Subsystem: D-Arginine and D-ornithine metabolism